Glutamate metabolism in an organism or community that the file does not name
Subsystem of EaedisUSNM41457 (maureencarey/paradigm), a genome-scale metabolic model of an organism or community that the file does not name. It holds 3 reactions and 2 genes.
The model file names no subsystems; reactions are grouped by the subsystem or pathway that their identifiers have in BiGG, VMH, KEGG or MetaCyc, so a group may be only a fragment of its pathway.

- N-Acetyl-D-glucosamine 1-phosphate + H+ + UTP -> Diphosphate + UDP-N-acetyl-D-galactosamine in the cytosol. UDP N acetylglucosamine diphosphorylase (EC 2.7.7.23), encoded by EDEG_01104-t26_1-p1.
- UDP-N-acetyl-D-galactosamine -> Chitin monomer + H+ + UDP in the cytosol. Chitin synthase, encoded by EDEG_01376-t26_1-p1.
- L-Glutamine + H2O -> L-Glutamate + Ammonium in the cytosol. Glutaminase (EC 6.3.5.2, 4.3.3.6, 3.5.1.2, 1.4.7.1, 3.5.1.38, 1.4.1.13, 6.3.4.2, 6.3.5.5, 6.3.5.4), no gene assigned.

Genes: EDEG_01376-t26_1-p1, EDEG_01104-t26_1-p1